Fatty acid synthesis in Aeromonas dhakensis SSU
Subsystem of AGORA2 Aeromonas dhakensis SSU, a genome-scale metabolic model of Aeromonas dhakensis SSU, version 2.01. It holds 130 reactions and 32 genes.

1. 3-hydroxyacyl-CoA dehydratase (3-hydroxyisobutyryl-CoA) (ECOAH12), EC 4.2.1.17
   2-Methylprop-2-enoyl-CoA + H2O → (S)-3-Hydroxyisobutyryl-CoA  (cytosol)
   Genes: WP_005301507.1 or HMPREF1171_RS18340 or HMPREF1171_RS07450 or HMPREF1171_RS06880 or HMPREF1171_RS14255 or WP_005300422.1 or WP_005304976.1 or HMPREF1171_RS07375 or WP_005301473.1

2. 3-hydroxyacyl-CoA ((R)-3-hydroxybutanoyl-CoA) (ECOAH1R), EC 4.2.1.55
   (R)-3-hydroxybutanoyl-CoA(4-) ⇌ crotonoyl-CoA(4-) + H2O  (cytosol)
   Genes: HMPREF1171_RS05665

3. 3-hydroxyacyl-CoA dehydratase (3-hydroxybutanoyl-CoA) (ECOAH1), EC 4.2.1.17
   (S)-3-hydroxybutanoyl-CoA(4-) ⇌ crotonoyl-CoA(4-) + H2O  (cytosol)
   Genes: WP_005301473.1 or HMPREF1171_RS07375 or HMPREF1171_RS14255 or WP_005300422.1 or HMPREF1171_RS07450 or HMPREF1171_RS06880 or HMPREF1171_RS18340 or WP_005301507.1 or WP_005304976.1

4. 2-Methylprop-2-enoyl-CoA (2-Methylbut-2-enoyl-CoA) (ECOAH9), EC 4.2.1.17
   2-methylcrotonoyl-CoA(4-) + H2O ⇌ (2S,3S)-3-hydroxy-2-methylbutanoyl-CoA(4-)  (cytosol)
   Genes: WP_005304976.1 or HMPREF1171_RS07450 or HMPREF1171_RS06880 or WP_005300422.1 or HMPREF1171_RS14255 or WP_005301507.1 or HMPREF1171_RS18340 or HMPREF1171_RS07375 or WP_005301473.1

5. 3-hydroxyacyl-CoA dehydrogenase (2-Methylacetoacetyl-CoA) (HACD9), EC 1.1.1.35
   (2S,3S)-3-hydroxy-2-methylbutanoyl-CoA(4-) + NAD+ ⇌ 2-methylacetoacetyl-CoA(4-) + H+ + NADH  (cytosol)
   Genes: (unknown gene and (HMPREF1171_RS06880 or HMPREF1171_RS18340)) or (HMPREF1171_RS18340 or HMPREF1171_RS06880)

6. Fatty-Acid- Coenzyme A Ligase (Tetradecanoate) (FACOAL140i), EC 6.2.1.3
   ATP + CoA + tetradecanoate (n-C14:0) → AMP + Diphosphate + Tetradecanoyl-CoA (n-C14:0CoA)  (cytosol)
   Genes: HMPREF1171_RS21495 or HMPREF1171_RS01225 or HMPREF1171_RS17030 or WP_005308919.1 or HMPREF1171_RS13045 or WP_017778991.1 or HMPREF1171_RS06650 or HMPREF1171_RS05020

7. C160 Fatty Acid Activation (FACOAL160i), EC 6.2.1.3
   ATP + CoA + Hexadecanoate (n-C16:0) → AMP + Palmitoyl-CoA (n-C16:0CoA) + Diphosphate  (cytosol)
   Genes: HMPREF1171_RS17030 or HMPREF1171_RS21495 or HMPREF1171_RS01225 or HMPREF1171_RS13045 or WP_005308919.1 or WP_017778991.1 or HMPREF1171_RS06650 or HMPREF1171_RS05020

8. Fatty-Acid- Coenzyme A Ligase (Hexadecenoate) (FACOAL161)
   ATP + CoA + Hexadecenoate (n-C16:1) ⇌ AMP + Hexadecenoyl-CoA (n-C16:1CoA) + Diphosphate  (cytosol)
   Genes: HMPREF1171_RS05020 or HMPREF1171_RS06650 or WP_017778991.1 or HMPREF1171_RS17030 or HMPREF1171_RS01225 or HMPREF1171_RS21495 or HMPREF1171_RS13045 or WP_005308919.1

9. C180 Fatty Acid Activation (FACOAL180i), EC 6.2.1.3
   ATP + CoA + octadecanoate (n-C18:0) → AMP + Diphosphate + Stearoyl-CoA (n-C18:0CoA)  (cytosol)
   Genes: WP_017778991.1 or WP_005308919.1 or HMPREF1171_RS13045 or HMPREF1171_RS21495 or HMPREF1171_RS01225 or HMPREF1171_RS17030 or HMPREF1171_RS05020 or HMPREF1171_RS06650

10. C181 Fatty Acid Activation (FACOAL181i), EC 6.2.1.3
   ATP + CoA + octadecenoate (n-C18:1) → AMP + Octadecenoyl-CoA (n-C18:1CoA) + Diphosphate  (cytosol)
   Genes: HMPREF1171_RS06650 or HMPREF1171_RS05020 or HMPREF1171_RS13045 or WP_005308919.1 or HMPREF1171_RS17030 or HMPREF1171_RS21495 or HMPREF1171_RS01225 or WP_017778991.1

11. fatty-acid--CoA ligase (ANTEISO15) (FACOALAI15), EC 6.2.1.3
   ATP + CoA + Fatty acid (Anteiso-C15:0) ⇌ fa4coa,Anteiso-C15:0 CoA Anteisopentadecanoyl-CoA + AMP + Diphosphate  (cytosol)
   Genes: HMPREF1171_RS05020 or HMPREF1171_RS06650 or WP_017778991.1 or HMPREF1171_RS17030 or HMPREF1171_RS21495 or HMPREF1171_RS01225 or HMPREF1171_RS13045 or WP_005308919.1

12. fatty-acid--CoA ligase (ANTEISO17) (FACOALAI17), EC 6.2.1.3
   ATP + CoA + Fatty acid (Anteiso-C17:0) ⇌ fa12coa,Anteiso-C17:0 CoA Anteisoheptadecanoyl-CoA + AMP + Diphosphate  (cytosol)
   Genes: HMPREF1171_RS06650 or HMPREF1171_RS05020 or HMPREF1171_RS17030 or HMPREF1171_RS01225 or HMPREF1171_RS21495 or HMPREF1171_RS13045 or WP_005308919.1 or WP_017778991.1

13. fatty-acid--CoA ligase (ISO14) (FACOALI14), EC 6.2.1.3
   ATP + CoA + Fatty acid (Iso-C14:0) ⇌ AMP + fa1coa,Iso-C14:0 CoA Isotetradecanoyl-CoA + Diphosphate  (cytosol)
   Genes: HMPREF1171_RS06650 or HMPREF1171_RS05020 or WP_005308919.1 or HMPREF1171_RS13045 or HMPREF1171_RS21495 or HMPREF1171_RS01225 or HMPREF1171_RS17030 or WP_017778991.1

14. fatty-acid--CoA ligase (ISO15) (FACOALI15), EC 6.2.1.3
   ATP + CoA + Fatty acid (Iso-C15:0) ⇌ AMP + fa3coa,Iso-C15:0 CoA Isopentadecanoyl-CoA + Diphosphate  (cytosol)
   Genes: WP_017778991.1 or WP_005308919.1 or HMPREF1171_RS13045 or HMPREF1171_RS01225 or HMPREF1171_RS21495 or HMPREF1171_RS17030 or HMPREF1171_RS05020 or HMPREF1171_RS06650

15. fatty-acid--CoA ligase (ISO16) (FACOALI16), EC 6.2.1.3
   ATP + CoA + Fatty acid (iso-C16:0) ⇌ AMP + fa6coa,Iso-C16:0 CoA Isohexadecanoyl-CoA + Diphosphate  (cytosol)
   Genes: HMPREF1171_RS05020 or HMPREF1171_RS06650 or WP_017778991.1 or HMPREF1171_RS01225 or HMPREF1171_RS21495 or HMPREF1171_RS17030 or WP_005308919.1 or HMPREF1171_RS13045

16. fatty-acid--CoA ligase (ISO17) (FACOALI17), EC 6.2.1.3
   ATP + CoA + Fatty acid (Iso-C17:0) ⇌ AMP + fa11coa, Iso-C17:0 CoA Isoheptadecanoyl-CoA + Diphosphate  (cytosol)
   Genes: HMPREF1171_RS01225 or HMPREF1171_RS21495 or HMPREF1171_RS17030 or WP_005308919.1 or HMPREF1171_RS13045 or WP_017778991.1 or HMPREF1171_RS06650 or HMPREF1171_RS05020

17. 3-hydroxyacyl-CoA dehydrogenase (acetoacetyl-CoA) (HACD1), EC 1.1.1.35
   Acetoacetyl-CoA + H+ + NADH ⇌ (S)-3-hydroxybutanoyl-CoA(4-) + NAD+  (cytosol)
   Genes: ((HMPREF1171_RS18340 or HMPREF1171_RS06880) and unknown gene) or (HMPREF1171_RS06880 or HMPREF1171_RS18340)

18. 3-hydroxyacyl-CoA dehydrogenase (3-oxohexanoyl-CoA) (HACD2), EC 1.1.1.35
   3-Oxohexanoyl-CoA + H+ + NADH ⇌ (S)-3-Hydroxyhexanoyl-CoA + NAD+  (cytosol)
   Genes: (unknown gene and (HMPREF1171_RS18340 or HMPREF1171_RS06880)) or (HMPREF1171_RS18340 or HMPREF1171_RS06880)

19. 3-hydroxyacyl-CoA dehydrogenase (3-oxooctanoyl-CoA) (HACD3), EC 1.1.1.35
   3-Oxooctanoyl-CoA + H+ + NADH ⇌ (S)-3-Hydroxyoctanoyl-CoA + NAD+  (cytosol)
   Genes: (unknown gene and (HMPREF1171_RS18340 or HMPREF1171_RS06880)) or (HMPREF1171_RS06880 or HMPREF1171_RS18340)

20. 3-hydroxyacyl-CoA dehydratase (3-hydroxyoctanoyl-CoA) (ECOAH3), EC 4.2.1.17
   (S)-3-Hydroxyoctanoyl-CoA ⇌ H2O + trans-Oct-2-enoyl-CoA  (cytosol)
   Genes: WP_005304976.1 or HMPREF1171_RS18340 or WP_005301507.1 or HMPREF1171_RS14255 or WP_005300422.1 or HMPREF1171_RS07450 or HMPREF1171_RS06880 or WP_005301473.1 or HMPREF1171_RS07375

21. acyl-CoA dehydrogenase (octanoyl-CoA), reversed (ACOAD3rev), EC 1.3.8.7, 1.3.8.8
   H+ + NADH + trans-Oct-2-enoyl-CoA → NAD+ + Octanoyl-CoA (n-C8:0CoA)  (cytosol)
   Genes: HMPREF1171_RS02245 or HMPREF1171_RS03315

22. 3-hydroxyacyl-CoA dehydrogenase (3-oxodecanoyl-CoA) (HACD4), EC 1.1.1.35
   3-Oxodecanoyl-CoA + H+ + NADH ⇌ (S)-3-Hydroxydecanoyl-CoA + NAD+  (cytosol)
   Genes: ((HMPREF1171_RS06880 or HMPREF1171_RS18340) and unknown gene) or (HMPREF1171_RS18340 or HMPREF1171_RS06880)

23. 3-hydroxyacyl-CoA dehydratase (3-hydroxydecanoyl-CoA) (ECOAH4), EC 4.2.1.17
   (S)-3-Hydroxydecanoyl-CoA ⇌ trans-Dec-2-enoyl-CoA + H2O  (cytosol)
   Genes: WP_005301473.1 or HMPREF1171_RS07375 or WP_005304976.1 or HMPREF1171_RS14255 or WP_005300422.1 or HMPREF1171_RS07450 or HMPREF1171_RS06880 or HMPREF1171_RS18340 or WP_005301507.1

24. acyl-CoA dehydrogenase (decanoyl-CoA), reversed (ACOAD4rev), EC 1.3.8.7, 1.3.8.8
   trans-Dec-2-enoyl-CoA + H+ + NADH → Decanoyl-CoA (n-C10:0CoA) + NAD+  (cytosol)
   Genes: HMPREF1171_RS02245 or HMPREF1171_RS03315

25. 3-hydroxyacyl-CoA dehydrogenase (3-oxododecanoyl-CoA) (HACD5), EC 1.1.1.35
   3-Oxododecanoyl-CoA + H+ + NADH ⇌ (S)-3-Hydroxydodecanoyl-CoA + NAD+  (cytosol)
   Genes: (unknown gene and (HMPREF1171_RS18340 or HMPREF1171_RS06880)) or (HMPREF1171_RS06880 or HMPREF1171_RS18340)

26. 3-hydroxyacyl-CoA dehydratase (3-hydroxydodecanoyl-CoA) (ECOAH5), EC 4.2.1.17
   (S)-3-Hydroxydodecanoyl-CoA ⇌ trans-Dodec-2-enoyl-CoA + H2O  (cytosol)
   Genes: WP_005301473.1 or HMPREF1171_RS07375 or WP_005304976.1 or HMPREF1171_RS14255 or WP_005300422.1 or HMPREF1171_RS07450 or HMPREF1171_RS06880 or HMPREF1171_RS18340 or WP_005301507.1

27. acyl-CoA dehydrogenase (dodecanoyl-CoA), reversed (ACOAD5rev), EC 1.3.8.7, 1.3.8.8
   trans-Dodec-2-enoyl-CoA + H+ + NADH → Dodecanoyl-CoA (n-C12:0CoA) + NAD+  (cytosol)
   Genes: HMPREF1171_RS03315 or HMPREF1171_RS02245

28. 3-hydroxyacyl-CoA dehydrogenase (3-oxotetradecanoyl-CoA) (HACD6), EC 1.1.1.35
   3-Oxotetradecanoyl-CoA + H+ + NADH ⇌ (S)-3-Hydroxytetradecanoyl-CoA + NAD+  (cytosol)
   Genes: ((HMPREF1171_RS06880 or HMPREF1171_RS18340) and unknown gene) or (HMPREF1171_RS06880 or HMPREF1171_RS18340)

29. 3-hydroxyacyl-CoA dehydratase (3-hydroxytetradecanoyl-CoA) (ECOAH6), EC 4.2.1.17
   (S)-3-Hydroxytetradecanoyl-CoA ⇌ H2O + trans-Tetradec-2-enoyl-CoA  (cytosol)
   Genes: HMPREF1171_RS07375 or WP_005301473.1 or WP_005304976.1 or WP_005301507.1 or HMPREF1171_RS18340 or HMPREF1171_RS06880 or HMPREF1171_RS07450 or HMPREF1171_RS14255 or WP_005300422.1

30. acyl-CoA dehydrogenase (tetradecanoyl-CoA), reversed (ACOAD6rev), EC 1.3.8.7, 1.3.8.8
   H+ + NADH + trans-Tetradec-2-enoyl-CoA → NAD+ + Tetradecanoyl-CoA (n-C14:0CoA)  (cytosol)
   Genes: HMPREF1171_RS02245 or HMPREF1171_RS03315

31. 3-hydroxyacyl-CoA dehydrogenase (3-oxohexadecanoyl-CoA) (HACD7), EC 1.1.1.35
   3-oxopalmitoyl-CoA(4-) + H+ + NADH ⇌ (S)-3-Hydroxyhexadecanoyl-CoA + NAD+  (cytosol)
   Genes: (unknown gene and (HMPREF1171_RS06880 or HMPREF1171_RS18340)) or (HMPREF1171_RS18340 or HMPREF1171_RS06880)

32. 3-hydroxyacyl-CoA dehydratase (3-hydroxyhexadecanoyl-CoA) (ECOAH7), EC 4.2.1.17
   (S)-3-Hydroxyhexadecanoyl-CoA ⇌ H2O + trans-Hexadec-2-enoyl-CoA  (cytosol)
   Genes: HMPREF1171_RS07375 or WP_005301473.1 or HMPREF1171_RS06880 or HMPREF1171_RS07450 or HMPREF1171_RS14255 or WP_005300422.1 or WP_005301507.1 or HMPREF1171_RS18340 or WP_005304976.1

33. acyl-CoA dehydrogenase (hexadecanoyl-CoA), irreversible (ACOAD7i), EC 1.3.8.7, 1.3.8.8
   H+ + trans-Hexadec-2-enoyl-CoA + NADH → NAD+ + Palmitoyl-CoA (n-C16:0CoA)  (cytosol)
   Genes: HMPREF1171_RS03315 or HMPREF1171_RS02245

34. 3-hydroxyadipyl-CoA dehydrogenase (NADH) (HADPCOADH3), EC 1.1.1.35
   (3S)-3-Hydroxyadipyl-CoA + NAD+ → H+ + NADH + 3-Oxoadipyl-CoA  (cytosol)
   Genes: (unknown gene and (HMPREF1171_RS18340 or HMPREF1171_RS06880)) or (HMPREF1171_RS18340 or HMPREF1171_RS06880)

35. Palmitoyl Coenzyme A Hydrolase (RE0578C)
   docosanoylcoa + H2O ⇌ CoA + Behenic acid + H+  (cytosol)
   Genes: HMPREF1171_RS18675 or WP_005307635.1

36. Palmitoyl Coenzyme A Hydrolase (RE0579C), EC 3.1.2.2
   H2O + tetracosanoyl-CoA (n-C24:0CoA) ⇌ CoA + H+ + lignocerate  (cytosol)
   Genes: HMPREF1171_RS18675 or WP_005307635.1

37. RE3237 (RE3237C)
   H2O + nervonyl coenzyme A ⇌ CoA + H+ + nervonate  (cytosol)
   Genes: HMPREF1171_RS18675 or WP_005307635.1

38. RE3238 (RE3238C)
   11-cis-eicosenoyl-CoA + H2O ⇌ Eicosenoic acid + CoA + H+  (cytosol)
   Genes: HMPREF1171_RS18675 or WP_005307635.1

39. RE3239 (RE3239C)
   cis-13-docosenoyl-CoA + H2O ⇌ CoA + docosenoic acid (C22:1) + H+  (cytosol)
   Genes: HMPREF1171_RS18675 or WP_005307635.1

40. 3-hydroxyacyl-[acyl-carrier-protein] dehydratase (n-C10:0) (3HAD100), EC 4.2.1.59
   (R)-3-Hydroxydecanoyl-[acyl-carrier protein] → H2O + trans-Dec-2-enoyl-[acyl-carrier protein]  (cytosol)

41. enoyl-[acyl-carrier-protein] reductase (NADH) (n-C10:0) (EAR100x), EC 1.3.1.9
   H+ + NADH + trans-Dec-2-enoyl-[acyl-carrier protein] → Decanoyl-ACP (n-C10:0ACP) + NAD+  (cytosol)

42. 3-oxoacyl-[acyl-carrier-protein] synthase (n-C12:0) (3OAS120), EC 2.3.1.41
   Decanoyl-ACP (n-C10:0ACP) + H+ + Malonyl-[acyl-carrier protein] → 3-Oxododecanoyl-[acyl-carrier protein] + acyl carrier protein + CO2  (cytosol)
   Genes: ((HMPREF1171_RS06445 or HMPREF1171_RS12310) and HMPREF1171_RS06425) or HMPREF1171_RS05210 or WP_005308454.1

43. 3-oxoacyl-[acyl-carrier-protein] reductase (n-C12:0) (3OAR120), EC 1.1.1.100
   3-Oxododecanoyl-[acyl-carrier protein] + H+ + NADPH ⇌ (R)-3-Hydroxydodecanoyl-[acyl-carrier protein] + NADP+  (cytosol)
   Genes: HMPREF1171_RS01970 or HMPREF1171_RS06435 or HMPREF1171_RS17035 or HMPREF1171_RS06315 or HMPREF1171_RS21420

44. 3-hydroxyacyl-[acyl-carrier-protein] dehydratase (n-C12:0) (3HAD120), EC 4.2.1.59
   (R)-3-Hydroxydodecanoyl-[acyl-carrier protein] → H2O + trans-Dodec-2-enoyl-[acyl-carrier protein]  (cytosol)

45. enoyl-[acyl-carrier-protein] reductase (NADH) (n-C12:0) (EAR120x), EC 1.3.1.9
   H+ + NADH + trans-Dodec-2-enoyl-[acyl-carrier protein] → Dodecanoyl-ACP (n-C12:0ACP) + NAD+  (cytosol)

46. 3-oxoacyl-[acyl-carrier-protein] synthase (n-C14:0) (3OAS140), EC 2.3.1.41
   Dodecanoyl-ACP (n-C12:0ACP) + H+ + Malonyl-[acyl-carrier protein] → 3-Oxotetradecanoyl-[acyl-carrier protein] + acyl carrier protein + CO2  (cytosol)
   Genes: (HMPREF1171_RS06425 and (HMPREF1171_RS12310 or HMPREF1171_RS06445)) or HMPREF1171_RS05210 or WP_005308454.1

47. 3-oxoacyl-[acyl-carrier-protein] reductase (n-C14:0) (3OAR140), EC 1.1.1.100
   3-Oxotetradecanoyl-[acyl-carrier protein] + H+ + NADPH ⇌ (R)-3-Hydroxytetradecanoyl-[acyl-carrier protein] + NADP+  (cytosol)
   Genes: HMPREF1171_RS01970 or HMPREF1171_RS21420 or HMPREF1171_RS17035 or HMPREF1171_RS06435 or HMPREF1171_RS06315

48. 3-hydroxyacyl-[acyl-carrier-protein] dehydratase (n-C14:0) (3HAD140), EC 4.2.1.59
   (R)-3-Hydroxytetradecanoyl-[acyl-carrier protein] → H2O + trans-Tetradec-2-enoyl-[acyl-carrier protein]  (cytosol)

49. enoyl-[acyl-carrier-protein] reductase (NADH) (n-C14:0) (EAR140x), EC 1.3.1.9
   H+ + NADH + trans-Tetradec-2-enoyl-[acyl-carrier protein] → Myristoyl-ACP (n-C14:0ACP) + NAD+  (cytosol)

50. 3-oxoacyl-[acyl-carrier-protein] synthase (n-C16:0) (3OAS160), EC 2.3.1.41
   H+ + Malonyl-[acyl-carrier protein] + Myristoyl-ACP (n-C14:0ACP) → 3-Oxohexadecanoyl-[acyl-carrier protein] + acyl carrier protein + CO2  (cytosol)
   Genes: ((HMPREF1171_RS06445 or HMPREF1171_RS12310) and HMPREF1171_RS06425) or HMPREF1171_RS05210 or WP_005308454.1

51. 3-oxoacyl-[acyl-carrier-protein] reductase (n-C16:0) (3OAR160), EC 1.1.1.100
   3-Oxohexadecanoyl-[acyl-carrier protein] + H+ + NADPH ⇌ R-3-hydroxypalmitoyl-[acyl-carrier protein] + NADP+  (cytosol)
   Genes: HMPREF1171_RS17035 or HMPREF1171_RS06315 or HMPREF1171_RS06435 or HMPREF1171_RS21420 or HMPREF1171_RS01970

52. Fatty-acyl-ACP synthase (n-C14:0ACP), reversed (FAS140ACPrev)
   acyl carrier protein + CO2 + H2O + Myristoyl-ACP (n-C14:0ACP) + 2 NADP+ → Dodecanoyl-ACP (n-C12:0ACP) + 3 H+ + Malonyl-[acyl-carrier protein] + 2 NADPH  (cytosol)

53. 3-oxoacyl-[acyl-carrier-protein] synthase (n-C10:0) (3OAS100), EC 2.3.1.41
   H+ + Malonyl-[acyl-carrier protein] + Octanoyl-ACP (n-C8:0ACP) → 3-Oxodecanoyl-[acyl-carrier protein] + acyl carrier protein + CO2  (cytosol)
   Genes: ((HMPREF1171_RS06445 or HMPREF1171_RS12310) and HMPREF1171_RS06425) or HMPREF1171_RS05210 or WP_005308454.1

54. 3-oxoacyl-[acyl-carrier-protein] reductase (n-C10:0) (3OAR100), EC 1.1.1.100
   3-Oxodecanoyl-[acyl-carrier protein] + H+ + NADPH ⇌ (R)-3-Hydroxydecanoyl-[acyl-carrier protein] + NADP+  (cytosol)
   Genes: HMPREF1171_RS06315 or HMPREF1171_RS17035 or HMPREF1171_RS06435 or HMPREF1171_RS21420 or HMPREF1171_RS01970

55. 10-methyl-undecanoyl-ACPmalonyl-[acyl-carrier-protein] C-acyltransferase (decarboxylating) (3OAS10M11), EC 2.3.1.41
   10-methyl-undecanoyl-ACP + H+ + Malonyl-[acyl-carrier protein] → 12-methyl-3-oxo-tridecanoyl-ACP + acyl carrier protein + CO2  (cytosol)
   Genes: HMPREF1171_RS06425 and (HMPREF1171_RS06445 or HMPREF1171_RS12310)

56. 12-methyl-3-oxo-tridecanoyl-ACPNADP+ oxidoreductase (3OAR12M13), EC 1.1.1.100
   12-methyl-3-oxo-tridecanoyl-ACP + H+ + NADPH ⇌ 12-methyl-3-hydroxy-tridecanoyl-ACP + NADP+  (cytosol)
   Genes: HMPREF1171_RS01970 or HMPREF1171_RS17035 or HMPREF1171_RS06315 or HMPREF1171_RS06435 or HMPREF1171_RS21420

57. 10-methyl-dodecanoyl-ACPmalonyl-[acyl-carrier-protein] C-acyltransferase (decarboxylating) (3OAS10M12), EC 2.3.1.41
   10-methyl-dodecanoyl-ACP + H+ + Malonyl-[acyl-carrier protein] → 12-methyl-3-oxo-tetra-decanoyl-ACP + acyl carrier protein + CO2  (cytosol)
   Genes: HMPREF1171_RS06425 and (HMPREF1171_RS06445 or HMPREF1171_RS12310)

58. 12-methyl-3-oxo-tetra-decanoyl-ACPNADP+ oxidoreductase (3OAR12M14), EC 1.1.1.100
   12-methyl-3-oxo-tetra-decanoyl-ACP + H+ + NADPH ⇌ 12-methyl-3-hydroxy-tetra-decanoyl-ACP + NADP+  (cytosol)
   Genes: HMPREF1171_RS01970 or HMPREF1171_RS21420 or HMPREF1171_RS06435 or HMPREF1171_RS17035 or HMPREF1171_RS06315

59. 12-methyl-3-hydroxy-tetra-decanoyl-ACP hydro-lyase (3HAD12M14), EC 4.2.1.59
   12-methyl-3-hydroxy-tetra-decanoyl-ACP → 12-methyl-trans-tetra-dec-2-enoyl-ACP + H2O  (cytosol)

60. 12-methyl-trans-tetra-dec-2-enoyl-ACPNAD+ oxidoreductase (A-specific) (EAR12M14x), EC 1.3.1.9
   12-methyl-trans-tetra-dec-2-enoyl-ACP + H+ + NADH → 12-methyl-tetra-decanoyl-ACP + NAD+  (cytosol)

61. 12-methyl-tetra-decanoyl-ACPmalonyl-[acyl-carrier-protein] C-acyltransferase (decarboxylating) (3OAS12M14), EC 2.3.1.41
   12-methyl-tetra-decanoyl-ACP + H+ + Malonyl-[acyl-carrier protein] → 14-methyl-3-oxo-hexa-decanoyl-ACP + acyl carrier protein + CO2  (cytosol)
   Genes: (HMPREF1171_RS12310 or HMPREF1171_RS06445) and HMPREF1171_RS06425

62. 14-methyl-3-oxo-hexa-decanoyl-ACPNADP+ oxidoreductase (3OAR14M16), EC 1.1.1.100
   14-methyl-3-oxo-hexa-decanoyl-ACP + H+ + NADPH ⇌ 14-methyl-3-hydroxy-hexa-decanoyl-ACP + NADP+  (cytosol)
   Genes: HMPREF1171_RS21420 or HMPREF1171_RS17035 or HMPREF1171_RS06435 or HMPREF1171_RS06315 or HMPREF1171_RS01970

63. 14-methyl-3-hydroxy-hexa-decanoyl-ACP hydro-lyase (3HAD14M16), EC 4.2.1.59
   14-methyl-3-hydroxy-hexa-decanoyl-ACP → 14-methyl-trans-hexa-dec-2-enoyl-ACP + H2O  (cytosol)

64. 14mtpalm2eACP[c][e]:nad[c]P+ oxidoreductase (A-specific) (EAR14M16), EC 1.3.1.10
   14-methyl-trans-hexa-dec-2-enoyl-ACP + H+ + NADPH → 14-methyl-hexa-decanoyl-ACP + NADP+  (cytosol)

65. 11-methyl-dodecanoyl-ACPmalonyl-[acyl-carrier-protein] C-acyltransferase (decarboxylating) (3OAS11M12), EC 2.3.1.41
   11-methyl-dodecanoyl-ACP + H+ + Malonyl-[acyl-carrier protein] → 13-methyl-3-oxo-tetra-decanoyl-ACP + acyl carrier protein + CO2  (cytosol)
   Genes: HMPREF1171_RS06425 and (HMPREF1171_RS12310 or HMPREF1171_RS06445)

66. 13-methyl-3-oxo-tetra-decanoyl-ACPNADP+ oxidoreductase (3OAR13M14), EC 1.1.1.100
   13-methyl-3-oxo-tetra-decanoyl-ACP + H+ + NADPH ⇌ 13-methyl-3-hydroxy-tetra-decanoyl-ACP + NADP+  (cytosol)
   Genes: HMPREF1171_RS01970 or HMPREF1171_RS06435 or HMPREF1171_RS17035 or HMPREF1171_RS06315 or HMPREF1171_RS21420

67. 13-methyl-3-hydroxy-tetra-decanoyl-ACP hydro-lyase (3HAD13M14), EC 4.2.1.59
   13-methyl-3-hydroxy-tetra-decanoyl-ACP → 13-methyl-trans-tetra-dec-2-enoyl-ACP + H2O  (cytosol)

68. 13-methyl-trans-tetra-dec-2-enoyl-ACPNAD+ oxidoreductase (A-specific) (EAR13M14x), EC 1.3.1.9
   13-methyl-trans-tetra-dec-2-enoyl-ACP + H+ + NADH → 13-methyl-tetra-decanoyl-ACP + NAD+  (cytosol)

69. 13-methyl-tetra-decanoyl-ACPmalonyl-[acyl-carrier-protein] C-acyltransferase (decarboxylating) (3OAS13M14), EC 2.3.1.41
   13-methyl-tetra-decanoyl-ACP + H+ + Malonyl-[acyl-carrier protein] → 15-methyl-3-oxo-hexa-decanoyl-ACP + acyl carrier protein + CO2  (cytosol)
   Genes: HMPREF1171_RS06425 and (HMPREF1171_RS12310 or HMPREF1171_RS06445)

70. 15-methyl-3-oxo-hexa-decanoyl-ACPNADP+ oxidoreductase (3OAR15M16), EC 1.1.1.100
   15-methyl-3-oxo-hexa-decanoyl-ACP + H+ + NADPH ⇌ 15-methyl-3-hydroxy-hexa-decanoyl-ACP + NADP+  (cytosol)
   Genes: HMPREF1171_RS21420 or HMPREF1171_RS17035 or HMPREF1171_RS06315 or HMPREF1171_RS06435 or HMPREF1171_RS01970

71. 15-methyl-3-hydroxy-hexa-decanoyl-ACP hydro-lyase (3HAD15M16), EC 4.2.1.59
   15-methyl-3-hydroxy-hexa-decanoyl-ACP → 15-methyl-trans-hexa-dec-2-enoyl-ACP + H2O  (cytosol)

72. 15mtpalm2eACP[c][e]:nad[c]P+ oxidoreductase (A-specific) (EAR15M16), EC 1.3.1.10
   15-methyl-trans-hexa-dec-2-enoyl-ACP + H+ + NADPH → 15-methyl-hexa-decanoyl-ACP + NADP+  (cytosol)

73. 12-methyl-tridecanoyl-ACPmalonyl-[acyl-carrier-protein] C-acyltransferase (decarboxylating) (3OAS12M13), EC 2.3.1.41
   12-methyl-tridecanoyl-ACP + H+ + Malonyl-[acyl-carrier protein] → 14-methyl-3-oxo-pentadecanoyl-ACP + acyl carrier protein + CO2  (cytosol)
   Genes: HMPREF1171_RS06425 and (HMPREF1171_RS06445 or HMPREF1171_RS12310)

74. 14-methyl-3-oxo-pentadecanoyl-ACPNADP+ oxidoreductase (3OAR14M15), EC 1.1.1.100
   14-methyl-3-oxo-pentadecanoyl-ACP + H+ + NADPH ⇌ 14-methyl-3-hydroxy-pentadecanoyl-ACP + NADP+  (cytosol)
   Genes: HMPREF1171_RS21420 or HMPREF1171_RS06315 or HMPREF1171_RS17035 or HMPREF1171_RS06435 or HMPREF1171_RS01970

75. 3-oxoacyl-[acyl-carrier-protein] synthase (n-C18:0) (3OAS180), EC 2.3.1.41
   H+ + Malonyl-[acyl-carrier protein] + Palmitoyl-ACP (n-C16:0ACP) → 3-Oxooctadecanoyl-[acyl-carrier protein] + acyl carrier protein + CO2  (cytosol)
   Genes: HMPREF1171_RS06425 and (HMPREF1171_RS06445 or HMPREF1171_RS12310)

76. 3-oxoacyl-[acyl-carrier-protein] reductase (n-C18:0) (3OAR180), EC 1.1.1.100
   3-Oxooctadecanoyl-[acyl-carrier protein] + H+ + NADPH ⇌ (R)-3-Hydroxyoctadecanoyl-[acyl-carrier protein] + NADP+  (cytosol)
   Genes: HMPREF1171_RS01970 or HMPREF1171_RS06315 or HMPREF1171_RS17035 or HMPREF1171_RS06435 or HMPREF1171_RS21420

77. 3-hydroxyacyl-[acyl-carrier-protein] dehydratase (n-C18:0) (3HAD180), EC 4.2.1.59
   (R)-3-Hydroxyoctadecanoyl-[acyl-carrier protein] → H2O + trans-octadec-2-enoyl-[acyl-carrier protein]  (cytosol)

78. enoyl-[acyl-carrier-protein] reductase (NADH) (n-C18:0) (EAR180x), EC 1.3.1.9
   H+ + NADH + trans-octadec-2-enoyl-[acyl-carrier protein] → NAD+ + Octadecanoyl-ACP (n-C18:0ACP)  (cytosol)

79. 2-methylpropionyl-ACPmalonyl-[acyl-carrier-protein] C-acyltransferase (decarboxylating) (3OAS2M3), EC 2.3.1.41
   2-methylpropionyl-ACP,isobutyryl-ACP + H+ + Malonyl-[acyl-carrier protein] → 4-methyl-3-oxo-pentanoyl-ACP + acyl carrier protein + CO2  (cytosol)
   Genes: HMPREF1171_RS06425 and (HMPREF1171_RS12310 or HMPREF1171_RS06445)

80. 4-methyl-3-oxo-pentanoyl-ACPNADP+ oxidoreductase (3OAR4M5), EC 1.1.1.100
   4-methyl-3-oxo-pentanoyl-ACP + H+ + NADPH ⇌ 4-methyl-3-hydroxy-pentanoyl-ACP + NADP+  (cytosol)
   Genes: HMPREF1171_RS01970 or HMPREF1171_RS17035 or HMPREF1171_RS06435 or HMPREF1171_RS06315 or HMPREF1171_RS21420

81. 3-methylbutanoyl-ACPmalonyl-[acyl-carrier-protein] C-acyltransferase (decarboxylating) (3OAS3M4), EC 2.3.1.41
   3-methylbutanoyl-ACP,isovaleryl-ACP + H+ + Malonyl-[acyl-carrier protein] → 5-methyl-3-oxo-hexanoyl-ACP + acyl carrier protein + CO2  (cytosol)
   Genes: (HMPREF1171_RS06445 or HMPREF1171_RS12310) and HMPREF1171_RS06425

82. 5-methyl-3-oxo-hexanoyl-ACPNADP+ oxidoreductase (3OAR5M6), EC 1.1.1.100
   5-methyl-3-oxo-hexanoyl-ACP + H+ + NADPH ⇌ 5-methyl-3-hydroxy-hexanoyl-ACP + NADP+  (cytosol)
   Genes: HMPREF1171_RS21420 or HMPREF1171_RS06435 or HMPREF1171_RS17035 or HMPREF1171_RS06315 or HMPREF1171_RS01970

83. 5-methyl-3-hydroxy-hexanoyl-ACP hydro-lyase (3HAD5M6), EC 4.2.1.59
   5-methyl-3-hydroxy-hexanoyl-ACP → 5-methyl-trans-hex-2-enoyl-ACP + H2O  (cytosol)

84. 5mthex2eACP[c][e]:nad[c]P+ oxidoreductase (A-specific) (EAR5M6), EC 1.3.1.10
   5-methyl-trans-hex-2-enoyl-ACP + H+ + NADPH → 5-methyl-hexanoyl-ACP + NADP+  (cytosol)

85. 5-methyl-hexanoyl-ACPmalonyl-[acyl-carrier-protein] C-acyltransferase (decarboxylating) (3OAS5M6), EC 2.3.1.41
   5-methyl-hexanoyl-ACP + H+ + Malonyl-[acyl-carrier protein] → 7-methyl-3-oxo-octanoyl-ACP + acyl carrier protein + CO2  (cytosol)
   Genes: HMPREF1171_RS06425 and (HMPREF1171_RS06445 or HMPREF1171_RS12310)

86. 7-methyl-3-oxo-octanoyl-ACPNADP+ oxidoreductase (3OAR7M8), EC 1.1.1.100
   7-methyl-3-oxo-octanoyl-ACP + H+ + NADPH ⇌ 7-methyl-3-hydroxy-octanoyl-ACP + NADP+  (cytosol)
   Genes: HMPREF1171_RS17035 or HMPREF1171_RS06315 or HMPREF1171_RS06435 or HMPREF1171_RS21420 or HMPREF1171_RS01970

87. 7-methyl-3-hydroxy-octanoyl-ACP hydro-lyase (3HAD7M8), EC 4.2.1.59
   7-methyl-3-hydroxy-octanoyl-ACP → 7-methyl-trans-oct-2-enoyl-ACP + H2O  (cytosol)

88. 7mtoct2eACP[c][e]:nad[c]P+ oxidoreductase (A-specific) (EAR7M8), EC 1.3.1.10
   7-methyl-trans-oct-2-enoyl-ACP + H+ + NADPH → 7-methyl-octanoyl-ACP + NADP+  (cytosol)

89. 7-methyl-octanoyl-ACPmalonyl-[acyl-carrier-protein] C-acyltransferase (decarboxylating) (3OAS7M8), EC 2.3.1.41
   7-methyl-octanoyl-ACP + H+ + Malonyl-[acyl-carrier protein] → 9-methyl-3-oxo-decanoyl-ACP + acyl carrier protein + CO2  (cytosol)
   Genes: (HMPREF1171_RS06445 or HMPREF1171_RS12310) and HMPREF1171_RS06425

90. 9-methyl-3-oxo-decanoyl-ACPNADP+ oxidoreductase (3OAR9M10), EC 1.1.1.100
   9-methyl-3-oxo-decanoyl-ACP + H+ + NADPH ⇌ 9-methyl-3-hydroxy-decanoyl-ACP + NADP+  (cytosol)
   Genes: HMPREF1171_RS06435 or HMPREF1171_RS17035 or HMPREF1171_RS06315 or HMPREF1171_RS21420 or HMPREF1171_RS01970

91. 9-methyl-3-hydroxy-decanoyl-ACP hydro-lyase (3HAD9M10), EC 4.2.1.59
   9-methyl-3-hydroxy-decanoyl-ACP → 9-methyl-trans-dec-2-enoyl-ACP + H2O  (cytosol)

92. 9-methyl-trans-dec-2-enoyl-ACPNAD+ oxidoreductase (A-specific) (EAR9M10x), EC 1.3.1.9
   9-methyl-trans-dec-2-enoyl-ACP + H+ + NADH → 9-methyl-decanoyl-ACP + NAD+  (cytosol)

93. 9-methyl-decanoyl-ACPmalonyl-[acyl-carrier-protein] C-acyltransferase (decarboxylating) (3OAS9M10), EC 2.3.1.41
   9-methyl-decanoyl-ACP + H+ + Malonyl-[acyl-carrier protein] → 11-methyl-3-oxo-dodecanoyl-ACP + acyl carrier protein + CO2  (cytosol)
   Genes: (HMPREF1171_RS12310 or HMPREF1171_RS06445) and HMPREF1171_RS06425

94. 11-methyl-3-oxo-dodecanoyl-ACPNADP+ oxidoreductase (3OAR11M12), EC 1.1.1.100
   11-methyl-3-oxo-dodecanoyl-ACP + H+ + NADPH ⇌ 11-methyl-3-hydroxy-dodecanoyl-ACP + NADP+  (cytosol)
   Genes: HMPREF1171_RS01970 or HMPREF1171_RS06315 or HMPREF1171_RS17035 or HMPREF1171_RS06435 or HMPREF1171_RS21420

95. 11-methyl-3-hydroxy-dodecanoyl-ACP hydro-lyase (3HAD11M12), EC 4.2.1.59
   11-methyl-3-hydroxy-dodecanoyl-ACP → 11-methyl-trans-dodec-2-enoyl-ACP + H2O  (cytosol)

96. 11-methyl-trans-dodec-2-enoyl-ACPNAD+ oxidoreductase (A-specific) (EAR11M12x), EC 1.3.1.9
   11-methyl-trans-dodec-2-enoyl-ACP + H+ + NADH → 11-methyl-dodecanoyl-ACP + NAD+  (cytosol)

97. 4-methyl-3-oxo-hexanoyl-ACPmalonyl-[acyl-carrier-protein] C-acyltransferase (decarboxylating) (3OAS4M3O6), EC 2.3.1.41
   2-methylbutanoyl-ACP,2-methylbutyryl-ACP + H+ + Malonyl-[acyl-carrier protein] → 4-methyl-3-oxo-hexanoyl-ACP + acyl carrier protein + CO2  (cytosol)
   Genes: (HMPREF1171_RS12310 or HMPREF1171_RS06445) and HMPREF1171_RS06425

98. 4-methyl-3-oxo-hexanoyl-ACPNADP+ oxidoreductase (3OAR4M6), EC 1.1.1.100
   4-methyl-3-oxo-hexanoyl-ACP + H+ + NADPH ⇌ 4-methyl-3-hydroxy-hexanoyl-ACP + NADP+  (cytosol)
   Genes: HMPREF1171_RS01970 or HMPREF1171_RS17035 or HMPREF1171_RS06315 or HMPREF1171_RS06435 or HMPREF1171_RS21420

99. 4-methyl-3-hydroxy-hexanoyl-ACP hydro-lyase (3HAD4M6), EC 4.2.1.59
   4-methyl-3-hydroxy-hexanoyl-ACP → 4-methyl-trans-hex-2-enoyl-ACP + H2O  (cytosol)

100. 4mthex2eACP[c][e]:nad[c]P+ oxidoreductase (A-specific) (EAR4M6), EC 1.3.1.10
   4-methyl-trans-hex-2-enoyl-ACP + H+ + NADPH → 4-methyl-hexanoyl-ACP + NADP+  (cytosol)

101. 4-methyl-hexanoyl-ACPmalonyl-[acyl-carrier-protein] C-acyltransferase (decarboxylating) (3OAS4M6), EC 2.3.1.41
   4-methyl-hexanoyl-ACP + H+ + Malonyl-[acyl-carrier protein] → 6-methyl-3-oxo-octanoyl-ACP + acyl carrier protein + CO2  (cytosol)
   Genes: (HMPREF1171_RS06445 or HMPREF1171_RS12310) and HMPREF1171_RS06425

102. 6-methyl-3-oxo-octanoyl-ACPNADP+ oxidoreductase (3OAR6M8), EC 1.1.1.100
   6-methyl-3-oxo-octanoyl-ACP + H+ + NADPH ⇌ 6-methyl-3-hydroxy-octanoyl-ACP + NADP+  (cytosol)
   Genes: HMPREF1171_RS06315 or HMPREF1171_RS17035 or HMPREF1171_RS06435 or HMPREF1171_RS21420 or HMPREF1171_RS01970

103. 6-methyl-3-hydroxy-octanoyl-ACP hydro-lyase (3HAD6M8), EC 4.2.1.59
   6-methyl-3-hydroxy-octanoyl-ACP → 6-methyl-trans-oct-2-enoyl-ACP + H2O  (cytosol)

104. 6-methyl-trans-oct-2-enoyl-ACPNAD+ oxidoreductase (A-specific) (EAR6M8x), EC 1.3.1.9
   6-methyl-trans-oct-2-enoyl-ACP + H+ + NADH → 6-methyl-octanoyl-ACP + NAD+  (cytosol)

105. 6-methyl-octanoyl-ACPmalonyl-[acyl-carrier-protein] C-acyltransferase (decarboxylating) (3OAS6M8), EC 2.3.1.41
   6-methyl-octanoyl-ACP + H+ + Malonyl-[acyl-carrier protein] → 8-methyl-3-oxo-decanoyl-ACP + acyl carrier protein + CO2  (cytosol)
   Genes: (HMPREF1171_RS06445 or HMPREF1171_RS12310) and HMPREF1171_RS06425

106. 8-methyl-3-oxo-decanoyl-ACPNADP+ oxidoreductase (3OAR8M10), EC 1.1.1.100
   8-methyl-3-oxo-decanoyl-ACP + H+ + NADPH ⇌ 8-methyl-3-hydroxy-decanoyl-ACP + NADP+  (cytosol)
   Genes: HMPREF1171_RS01970 or HMPREF1171_RS21420 or HMPREF1171_RS17035 or HMPREF1171_RS06315 or HMPREF1171_RS06435

107. 8-methyl-3-hydroxy-decanoyl-ACP hydro-lyase (3HAD8M10), EC 4.2.1.59
   8-methyl-3-hydroxy-decanoyl-ACP → 8-methyl-trans-dec-2-enoyl-ACP + H2O  (cytosol)

108. 8-methyl-trans-dec-2-enoyl-ACPNAD+ oxidoreductase (A-specific) (EAR8M10x), EC 1.3.1.9
   8-methyl-trans-dec-2-enoyl-ACP + H+ + NADH → 8-methyl-decanoyl-ACP + NAD+  (cytosol)

109. 8-methyl-decanoyl-ACPmalonyl-[acyl-carrier-protein] C-acyltransferase (decarboxylating) (3OAS8M10), EC 2.3.1.41
   8-methyl-decanoyl-ACP + H+ + Malonyl-[acyl-carrier protein] → 10-methyl-3-oxo-dodecanoyl-ACP + acyl carrier protein + CO2  (cytosol)
   Genes: (HMPREF1171_RS06445 or HMPREF1171_RS12310) and HMPREF1171_RS06425

110. 10-methyl-3-oxo-dodecanoyl-ACPNADP+ oxidoreductase (3OAR10M12), EC 1.1.1.100
   10-methyl-3-oxo-dodecanoyl-ACP + H+ + NADPH ⇌ 10-methyl-3-hydroxy-dodecanoyl-ACP + NADP+  (cytosol)
   Genes: HMPREF1171_RS21420 or HMPREF1171_RS17035 or HMPREF1171_RS06435 or HMPREF1171_RS06315 or HMPREF1171_RS01970

111. 10-methyl-3-hydroxy-dodecanoyl-ACP hydro-lyase (3HAD10M12), EC 4.2.1.59
   10-methyl-3-hydroxy-dodecanoyl-ACP → 10-methyl-trans-dodec-2-enoyl-ACP + H2O  (cytosol)

112. 10mtddec2eACP[c][e]:nad[c]P+ oxidoreductase (A-specific) (EAR10M12), EC 1.3.1.10
   10-methyl-trans-dodec-2-enoyl-ACP + H+ + NADPH → 10-methyl-dodecanoyl-ACP + NADP+  (cytosol)

113. 4-methyl-pentanoyl-ACPmalonyl-[acyl-carrier-protein] C-acyltransferase (decarboxylating) (3OAS4M5), EC 2.3.1.41
   4-methyl-pentanoyl-ACP + H+ + Malonyl-[acyl-carrier protein] → 6-methyl-3-oxo-heptanoyl-ACP + acyl carrier protein + CO2  (cytosol)
   Genes: (HMPREF1171_RS06445 or HMPREF1171_RS12310) and HMPREF1171_RS06425

114. 6-methyl-3-oxo-heptanoyl-ACPNADP+ oxidoreductase (3OAR6M7), EC 1.1.1.100
   6-methyl-3-oxo-heptanoyl-ACP + H+ + NADPH ⇌ 6-methyl-3-hydroxy-heptanoyl-ACP + NADP+  (cytosol)
   Genes: HMPREF1171_RS06315 or HMPREF1171_RS17035 or HMPREF1171_RS06435 or HMPREF1171_RS21420 or HMPREF1171_RS01970

115. 3-oxoacyl-[acyl-carrier-protein] synthase (n-C6:0) (3OAS60), EC 2.3.1.41
   Butyryl-ACP (n-C4:0ACP) + H+ + Malonyl-[acyl-carrier protein] → 3-Oxohexanoyl-[acyl-carrier protein] + acyl carrier protein + CO2  (cytosol)
   Genes: (HMPREF1171_RS06425 and (HMPREF1171_RS12310 or HMPREF1171_RS06445)) or HMPREF1171_RS05210 or WP_005308454.1

116. 3-oxoacyl-[acyl-carrier-protein] reductase (n-C6:0) (3OAR60), EC 1.1.1.100
   3-Oxohexanoyl-[acyl-carrier protein] + H+ + NADPH ⇌ (R)-3-Hydroxyhexanoyl-[acyl-carrier protein] + NADP+  (cytosol)
   Genes: HMPREF1171_RS01970 or HMPREF1171_RS17035 or HMPREF1171_RS06315 or HMPREF1171_RS06435 or HMPREF1171_RS21420

117. 3-hydroxyacyl-[acyl-carrier-protein] dehydratase (n-C6:0) (3HAD60), EC 4.2.1.59
   (R)-3-Hydroxyhexanoyl-[acyl-carrier protein] → H2O + trans-Hex-2-enoyl-[acyl-carrier protein]  (cytosol)

118. enoyl-[acyl-carrier-protein] reductase (NADH) (n-C6:0) (EAR60x), EC 1.3.1.9
   H+ + NADH + trans-Hex-2-enoyl-[acyl-carrier protein] → Hexanoyl-ACP (n-C6:0ACP) + NAD+  (cytosol)

119. 3-oxoacyl-[acyl-carrier-protein] synthase (n-C8:0) (3OAS80), EC 2.3.1.41
   H+ + Hexanoyl-ACP (n-C6:0ACP) + Malonyl-[acyl-carrier protein] → 3-Oxooctanoyl-[acyl-carrier protein] + acyl carrier protein + CO2  (cytosol)
   Genes: (HMPREF1171_RS06425 and (HMPREF1171_RS06445 or HMPREF1171_RS12310)) or HMPREF1171_RS05210 or WP_005308454.1

120. 3-oxoacyl-[acyl-carrier-protein] reductase (n-C8:0) (3OAR80), EC 1.1.1.100
   3-Oxooctanoyl-[acyl-carrier protein] + H+ + NADPH ⇌ (R)-3-Hydroxyoctanoyl-[acyl-carrier protein] + NADP+  (cytosol)
   Genes: HMPREF1171_RS21420 or HMPREF1171_RS17035 or HMPREF1171_RS06435 or HMPREF1171_RS06315 or HMPREF1171_RS01970

121. 3-hydroxyacyl-[acyl-carrier-protein] dehydratase (n-C8:0) (3HAD80), EC 4.2.1.59
   (R)-3-Hydroxyoctanoyl-[acyl-carrier protein] → H2O + trans-Oct-2-enoyl-[acyl-carrier protein]  (cytosol)

122. enoyl-[acyl-carrier-protein] reductase (NADH) (n-C8:0) (EAR80x), EC 1.3.1.9
   H+ + NADH + trans-Oct-2-enoyl-[acyl-carrier protein] → NAD+ + Octanoyl-ACP (n-C8:0ACP)  (cytosol)

123. 6-methyl-heptanoyl-ACPmalonyl-[acyl-carrier-protein] C-acyltransferase (decarboxylating) (3OAS6M7), EC 2.3.1.41
   6-methyl-heptanoyl-ACP + H+ + Malonyl-[acyl-carrier protein] → 8-methyl-3-oxo-nonanoyl-ACP + acyl carrier protein + CO2  (cytosol)
   Genes: (HMPREF1171_RS12310 or HMPREF1171_RS06445) and HMPREF1171_RS06425

124. 8-methyl-3-oxo-nonanoyl-ACPNADP+ oxidoreductase (3OAR8M9), EC 1.1.1.100
   8-methyl-3-oxo-nonanoyl-ACP + H+ + NADPH ⇌ 8-methyl-3-hydroxy-nonanoyl-ACP + NADP+  (cytosol)
   Genes: HMPREF1171_RS01970 or HMPREF1171_RS21420 or HMPREF1171_RS17035 or HMPREF1171_RS06315 or HMPREF1171_RS06435

125. 8-methyl-nonanoyl-ACPmalonyl-[acyl-carrier-protein] C-acyltransferase (decarboxylating) (3OAS8M9), EC 2.3.1.41
   8-methyl-nonanoyl-ACP + H+ + Malonyl-[acyl-carrier protein] → 10-methyl-3-oxo-undecanoyl-ACP + acyl carrier protein + CO2  (cytosol)
   Genes: HMPREF1171_RS06425 and (HMPREF1171_RS12310 or HMPREF1171_RS06445)

126. 10-methyl-3-oxo-undecanoyl-ACPNADP+ oxidoreductase (3OAR10M11), EC 1.1.1.100
   10-methyl-3-oxo-undecanoyl-ACP + H+ + NADPH ⇌ 10-methyl-3-hydroxy-undecanoyl-ACP + NADP+  (cytosol)
   Genes: HMPREF1171_RS01970 or HMPREF1171_RS21420 or HMPREF1171_RS06435 or HMPREF1171_RS17035 or HMPREF1171_RS06315

127. beta-ketoacyl-ACP synthase (KAS14), EC 2.3.1.41
   Acetyl-ACP + H+ + Malonyl-[acyl-carrier protein] → acyl carrier protein + Acetoacetyl-ACP + CO2  (cytosol)
   Genes: ((HMPREF1171_RS06445 or HMPREF1171_RS12310) and HMPREF1171_RS06425) or HMPREF1171_RS05210 or WP_005308454.1

128. 3-oxoacyl-[acyl-carrier-protein] reductase (n-C4:0) (3OAR40), EC 1.1.1.100
   Acetoacetyl-ACP + H+ + NADPH ⇌ (3R)-3-Hydroxyacyl-[acyl-carrier protein] + NADP+  (cytosol)
   Genes: HMPREF1171_RS06435 or HMPREF1171_RS17035 or HMPREF1171_RS06315 or HMPREF1171_RS21420 or HMPREF1171_RS01970

129. 3-hydroxyacyl-[acyl-carrier-protein] dehydratase (n-C4:0) (3HAD40), EC 4.2.1.59
   (3R)-3-Hydroxyacyl-[acyl-carrier protein] → But-2-enoyl-[acyl-carrier protein] + H2O  (cytosol)

130. enoyl-[acyl-carrier-protein] reductase (NADH) (n-C4:0) (EAR40x), EC 1.3.1.9
   But-2-enoyl-[acyl-carrier protein] + H+ + NADH → Butyryl-ACP (n-C4:0ACP) + NAD+  (cytosol)

Genes: HMPREF1171_RS06315, HMPREF1171_RS17035, HMPREF1171_RS06435, HMPREF1171_RS21420, HMPREF1171_RS01970, HMPREF1171_RS06445, HMPREF1171_RS12310, HMPREF1171_RS06425, HMPREF1171_RS05210, WP_005308454.1, HMPREF1171_RS02245, HMPREF1171_RS03315, WP_005301473.1, HMPREF1171_RS07375, HMPREF1171_RS14255, WP_005300422.1, HMPREF1171_RS07450, HMPREF1171_RS06880, HMPREF1171_RS18340, WP_005301507.1, WP_005304976.1, HMPREF1171_RS05665, HMPREF1171_RS21495, HMPREF1171_RS01225, HMPREF1171_RS17030, WP_005308919.1, HMPREF1171_RS13045, WP_017778991.1, HMPREF1171_RS06650, HMPREF1171_RS05020, HMPREF1171_RS18675, WP_005307635.1